AGORA2 Acinetobacter baumannii MSP4 16: Drug metabolism
Organism: Acinetobacter baumannii MSP4 16
6 reactions and 3 genes.

1. Chloramphenicol Microbiota nitroreduction
   Chloramphenicol + H+ + NADPH ⇌ H2O + NADP+ + Nitrosochloramphenicol  (cytosol)
   Genes: 1278070.3.1440.peg or 1278070.3.1483.peg or 1278070.3.3058.peg

2. Cytochrome Cbb3 oxidase (Ubiquinol), periplasmatic
   4 H+ [cytosol] + 0.5 O2 [cytosol] + Ubiquinol-8 [cytosol] → H2O [cytosol] + 4 H+ [periplasm] + Ubiquinone-8 [cytosol]

3. Clonazepam Microbiota nitroreduction
   Clonazepam + 3 H+ + 3 NADPH ⇌ 7-Aminoclonazepam + 2 H2O + 3 NADP+  (cytosol)
   Genes: 1278070.3.1440.peg or 1278070.3.1483.peg or 1278070.3.3058.peg

4. H+/K+ Gastric/Non-Gastric P-ATPase And ABC ATPase, periplasmatic, EC 3.6.3.10, 3.6.3.12
   ATP [cytosol] + H2O [cytosol] + potassium [periplasm] → ADP [cytosol] + H+ [periplasm] + potassium [cytosol] + phosphate [cytosol]

5. Nitrazepam Microbiota nitroreduction
   3 H+ + 3 NADPH + Nitrazepam, Benzalin, Neozepam ⇌ 7-Amino Nitrozepam + 2 H2O + 3 NADP+  (cytosol)
   Genes: 1278070.3.1440.peg or 1278070.3.1483.peg or 1278070.3.3058.peg

6. NAD(P) transhydrogenase, periplasmatic, EC 1.6.1.1
   2 H+ [periplasm] + NADH [cytosol] + NADP+ [cytosol] → 2 H+ [cytosol] + NAD+ [cytosol] + NADPH [cytosol]

Genes: 1278070.3.1440.peg, 1278070.3.1483.peg, 1278070.3.3058.peg